Path2Models BMID000000140972: Phenylpropanoid biosynthesis
Organism: Cupriavidus necator (strain ATCC 43291 / DSM 13513 / N-1)
5 reactions and 3 genes.
The model assigns no subsystems; reactions are grouped by the KEGG pathway of their KEGG reaction, so a group may be only a fragment of its pathway. Arrows are two-way because the pipeline did not curate directions.

1. Donor:hydrogen-peroxide oxidoreductase (MNXR15520_i), EC 1.11.1.21, 1.11.1.7
   4-hydroxycinnamyl alcohol <=> p-hydroxyphenyl lignin  (intracellular)
   Genes: katG [CNE_1c26670]

2. Donor:hydrogen-peroxide oxidoreductase (MNXR15083_i), EC 1.11.1.21, 1.11.1.7
   coniferol <=> guaiacyl lignin  (intracellular)
   Genes: katG [CNE_1c26670]

3. Donor:hydrogen-peroxide oxidoreductase (MNXR35951_i), EC 1.11.1.21, 1.11.1.7
   sinapyl alcohol <=> syringal lignin  (intracellular)
   Genes: katG [CNE_1c26670]

4. 4-Coumarate:CoA ligase (AMP-forming) (MNXR227_i), EC 6.2.1.12
   diphosphate(3-) + AMP + 4-coumaroyl-CoA <=> CoA + ATP + trans-4-coumarate  (intracellular)
   Genes: MetaCyc_GH0Z_6188_MONOMER

5. Coniferyl aldehyde:NADP oxidoreductase (MNXR6970_i), EC 1.2.1.68
   H2O + NADP(+) + coniferyl aldehyde <=> 2 H(+) + ferulate + NADPH  (intracellular)
   Genes: MetaCyc_GH0Z_218_MONOMER

Genes: katG, MetaCyc_GH0Z_6188_MONOMER, MetaCyc_GH0Z_218_MONOMER